AGORA2 Anaerotruncus nov ERR2221396: Arginine and proline metabolism
Organism: Anaerotruncus nov ERR2221396
19 reactions and 29 genes.

1. 5-deoxyadenosine nuclosidase
   5-Deoxyadenosine + Water → 5-deoxyribose + Adenine  (cytosol)

2. acetylornithine transaminase, EC 2.6.1.11
   N(2)-acetyl-L-ornithine + 2-Oxoglutarate ⇌ 2-acetamido-5-oxopentanoate + L-glutamate  (cytosol)
   Genes: ERR2221396.contigs.RAST.CDS.580

3. glutamate 5-kinase, EC 2.7.2.11
   ATP + L-glutamate → ADP + L-Glutamate 5-phosphate  (cytosol)
   Genes: ERR2221396.contigs.RAST.CDS.2729

4. Glutamate-5-semialdehyde dehydrogenase, reversible, EC 1.2.1.41
   L-Glutamate 5-phosphate + proton + Nicotinamide adenine dinucleotide phosphate - reduced ⇌ L-Glutamate 5-semialdehyde + Nicotinamide adenine dinucleotide phosphate + hydrogenphosphate  (cytosol)
   Genes: ERR2221396.contigs.RAST.CDS.2730

5. ornithine transacetylase, EC 2.3.1.35
   N(2)-acetyl-L-ornithine + L-glutamate ⇌ N-acetyl-L-glutamate(2-) + Ornithine  (cytosol)
   Genes: ERR2221396.contigs.RAST.CDS.578

6. acetylglutamate kinase, EC 2.7.2.8
   N-acetyl-L-glutamate(2-) + ATP → N-acetyl-L-gamma-glutamyl phosphate(3-) + ADP  (cytosol)
   Genes: ERR2221396.contigs.RAST.CDS.579

7. ornithine cyclodeaminase, EC 4.3.1.12
   Ornithine → Ammonium + L-proline  (cytosol)
   Genes: ERR2221396.contigs.RAST.CDS.1385 or ERR2221396.contigs.RAST.CDS.1436

8. L-ProlineNADP+ 5-oxidoreductase, EC 1.5.1.2
   Nicotinamide adenine dinucleotide phosphate + L-proline ⇌ 1-Pyrroline-5-carboxylate + 2 proton + Nicotinamide adenine dinucleotide phosphate - reduced  (cytosol)
   Genes: ERR2221396.contigs.RAST.CDS.2288 or ERR2221396.contigs.RAST.CDS.860

9. L-ProlineNAD+ 5-Oxidoreductase, EC 1.5.1.2, 1.5.99.8
   Nicotinamide adenine dinucleotide + L-proline → 1-Pyrroline-5-carboxylate + 2 proton + Nicotinamide adenine dinucleotide - reduced  (cytosol)
   Genes: ERR2221396.contigs.RAST.CDS.860 or ERR2221396.contigs.RAST.CDS.2288

10. Adenosylmethionine Decarboxylase, EC 4.1.1.50
   S-Adenosyl-L-methionine + proton → S-Adenosylmethioninamine + Carbon dioxide  (cytosol)
   Genes: ERR2221396.contigs.RAST.CDS.1662

11. allophanate hydrolase, EC 3.5.1.54
   Allophanate + Water + 3 proton → 2 Carbon dioxide + 2 Ammonium  (cytosol)
   Genes: (ERR2221396.contigs.RAST.CDS.756 or ERR2221396.contigs.RAST.CDS.746) and (ERR2221396.contigs.RAST.CDS.745 or ERR2221396.contigs.RAST.CDS.755)

12. Arginine deiminase, EC 3.5.3.6
   L-arginine + Water → L-citrulline + Ammonium  (cytosol)
   Genes: ERR2221396.contigs.RAST.CDS.2733

13. arginine decarboxylase, EC 4.1.1.19
   L-arginine + proton → agmatinium(2+) + Carbon dioxide  (cytosol)
   Genes: ERR2221396.contigs.RAST.CDS.1661 or ERR2221396.contigs.RAST.CDS.264

14. agmatinase, EC 3.5.3.11
   agmatinium(2+) + Water → Putrescine + Urea  (cytosol)
   Genes: ERR2221396.contigs.RAST.CDS.1659

15. Carbamate kinase, EC 2.7.2.2
   ATP + Carbon dioxide + Ammonium ⇌ ADP + Carbamoyl phosphate + 2 proton  (cytosol)
   Genes: ERR2221396.contigs.RAST.CDS.2735 or ERR2221396.contigs.RAST.CDS.1166

16. L-Erythro-4-Hydroxyglutamate:2-Oxoglutarate Aminotransferase, EC 2.6.1.1
   2-Oxoglutarate + erythro-4-hydroxy-L-glutamate(1-) → 4-hydroxy-2-oxoglutarate(2-) + L-glutamate  (cytosol)
   Genes: ERR2221396.contigs.RAST.CDS.2452 or ERR2221396.contigs.RAST.CDS.3360 or ERR2221396.contigs.RAST.CDS.2361 or ERR2221396.contigs.RAST.CDS.1716 or ERR2221396.contigs.RAST.CDS.759

17. 2-dehydro-3-deoxy-phosphogluconate aldolase, EC 4.1.2.14
   4-hydroxy-2-oxoglutarate(2-) ⇌ glyoxylate + Pyruvate  (cytosol)
   Genes: (ERR2221396.contigs.RAST.CDS.2525 or ERR2221396.contigs.RAST.CDS.959) and (ERR2221396.contigs.RAST.CDS.959 or ERR2221396.contigs.RAST.CDS.2525)

18. methylthioadenosine nucleosidase, EC 3.2.2.16
   5-Methylthioadenosine + Water → 5-Methylthio-D-ribose + Adenine  (cytosol)
   Genes: ERR2221396.contigs.RAST.CDS.1304 and ERR2221396.contigs.RAST.CDS.1304

19. 5-Methylthioribose-1-Phosphate Isomerase, EC 5.3.1.23
   5-Methylthio-5-deoxy-D-ribose 1-phosphate ⇌ 5-Methylthio-5-deoxy-D-ribulose 1-phosphate  (cytosol)
   Genes: ERR2221396.contigs.RAST.CDS.1647

Genes: ERR2221396.contigs.RAST.CDS.579, ERR2221396.contigs.RAST.CDS.580, ERR2221396.contigs.RAST.CDS.1662, ERR2221396.contigs.RAST.CDS.1659, ERR2221396.contigs.RAST.CDS.756, ERR2221396.contigs.RAST.CDS.746, ERR2221396.contigs.RAST.CDS.745, ERR2221396.contigs.RAST.CDS.755, ERR2221396.contigs.RAST.CDS.2733, ERR2221396.contigs.RAST.CDS.1661, ERR2221396.contigs.RAST.CDS.264, ERR2221396.contigs.RAST.CDS.2735, ERR2221396.contigs.RAST.CDS.1166, ERR2221396.contigs.RAST.CDS.2525, ERR2221396.contigs.RAST.CDS.959, ERR2221396.contigs.RAST.CDS.2452, ERR2221396.contigs.RAST.CDS.3360, ERR2221396.contigs.RAST.CDS.2361, ERR2221396.contigs.RAST.CDS.1716, ERR2221396.contigs.RAST.CDS.759, ERR2221396.contigs.RAST.CDS.2730, ERR2221396.contigs.RAST.CDS.2729, ERR2221396.contigs.RAST.CDS.1304, ERR2221396.contigs.RAST.CDS.1647, ERR2221396.contigs.RAST.CDS.1385, ERR2221396.contigs.RAST.CDS.1436, ERR2221396.contigs.RAST.CDS.578, ERR2221396.contigs.RAST.CDS.2288, ERR2221396.contigs.RAST.CDS.860